AGORA 1.03 Alistipes onderdonkii DSM 19147: Fatty acid synthesis
Organism: Alistipes onderdonkii DSM 19147
121 reactions and 15 genes.

reaction | equation | compartment | EC | gene rule | PMID
3OAS2M3: 2-methylpropionyl-ACPmalonyl-[acyl-carrier-protein] C-acyltransferase (decarboxylating) | 2-methylpropionyl-ACP,isobutyryl-ACP + H+ + Malonyl-[acyl-carrier protein] => 4-methyl-3-oxo-pentanoyl-ACP + acyl carrier protein + CO2 | cytosol | - | (g.29550.CDS.2760 or g.29550.CDS.3155 or g.29550.CDS.2614) and g.29550.CDS.2677 | -
3OAR4M5: 4-methyl-3-oxo-pentanoyl-ACPNADP+ oxidoreductase | 4-methyl-3-oxo-pentanoyl-ACP + H+ + NADPH <=> 4-methyl-3-hydroxy-pentanoyl-ACP + NADP+ | cytosol | - | g.29550.CDS.2886 or g.29550.CDS.2162 or g.29550.CDS.61 or g.29550.CDS.1379 | -
3HAD4M5: 4-methyl-3-hydroxy-pentanoyl-ACP hydro-lyase | 4-methyl-3-hydroxy-pentanoyl-ACP => 4-methyl-trans-pent-2-enoyl-ACP + H2O | cytosol | - | g.29550.CDS.894 | -
EAR4M5x: 4-methyl-trans-pent-2-enoyl-ACPNAD+ oxidoreductase (A-specific) | 4-methyl-trans-pent-2-enoyl-ACP + H+ + NADH => 4-methyl-pentanoyl-ACP + NAD+ | cytosol | - | g.29550.CDS.1915 | -
3OAS4M5: 4-methyl-pentanoyl-ACPmalonyl-[acyl-carrier-protein] C-acyltransferase (decarboxylating) | 4-methyl-pentanoyl-ACP + H+ + Malonyl-[acyl-carrier protein] => 6-methyl-3-oxo-heptanoyl-ACP + acyl carrier protein + CO2 | cytosol | - | g.29550.CDS.2677 and (g.29550.CDS.3155 or g.29550.CDS.2614 or g.29550.CDS.2760) | -
3OAR6M7: 6-methyl-3-oxo-heptanoyl-ACPNADP+ oxidoreductase | 6-methyl-3-oxo-heptanoyl-ACP + H+ + NADPH <=> 6-methyl-3-hydroxy-heptanoyl-ACP + NADP+ | cytosol | - | g.29550.CDS.61 or g.29550.CDS.2162 or g.29550.CDS.1379 or g.29550.CDS.2886 | -
3HAD6M7: 6-methyl-3-hydroxy-heptanoyl-ACP hydro-lyase | 6-methyl-3-hydroxy-heptanoyl-ACP => 6-methyl-trans-hept-2-enoyl-ACP + H2O | cytosol | - | g.29550.CDS.894 | -
EAR6M7x: 6-methyl-trans-hept-2-enoyl-ACPNAD+ oxidoreductase (A-specific) | 6-methyl-trans-hept-2-enoyl-ACP + H+ + NADH => 6-methyl-heptanoyl-ACP + NAD+ | cytosol | - | g.29550.CDS.1915 | -
3OAS6M7: 6-methyl-heptanoyl-ACPmalonyl-[acyl-carrier-protein] C-acyltransferase (decarboxylating) | 6-methyl-heptanoyl-ACP + H+ + Malonyl-[acyl-carrier protein] => 8-methyl-3-oxo-nonanoyl-ACP + acyl carrier protein + CO2 | cytosol | - | g.29550.CDS.2677 and (g.29550.CDS.2760 or g.29550.CDS.2614 or g.29550.CDS.3155) | -
3OAR8M9: 8-methyl-3-oxo-nonanoyl-ACPNADP+ oxidoreductase | 8-methyl-3-oxo-nonanoyl-ACP + H+ + NADPH <=> 8-methyl-3-hydroxy-nonanoyl-ACP + NADP+ | cytosol | - | g.29550.CDS.2886 or g.29550.CDS.2162 or g.29550.CDS.1379 or g.29550.CDS.61 | -
3HAD8M9: 8-methyl-3-hydroxy-nonanoyl-ACP hydro-lyase | 8-methyl-3-hydroxy-nonanoyl-ACP => 8-methyl-trans-non-2-enoyl-ACP + H2O | cytosol | - | g.29550.CDS.894 | -
EAR8M9x: 8-methyl-trans-non-2-enoyl-ACPNAD+ oxidoreductase (A-specific) | 8-methyl-trans-non-2-enoyl-ACP + H+ + NADH => 8-methyl-nonanoyl-ACP + NAD+ | cytosol | - | g.29550.CDS.1915 | -
3OAS8M9: 8-methyl-nonanoyl-ACPmalonyl-[acyl-carrier-protein] C-acyltransferase (decarboxylating) | 8-methyl-nonanoyl-ACP + H+ + Malonyl-[acyl-carrier protein] => 10-methyl-3-oxo-undecanoyl-ACP + acyl carrier protein + CO2 | cytosol | - | (g.29550.CDS.2760 or g.29550.CDS.2614 or g.29550.CDS.3155) and g.29550.CDS.2677 | -
3OAR10M11: 10-methyl-3-oxo-undecanoyl-ACPNADP+ oxidoreductase | 10-methyl-3-oxo-undecanoyl-ACP + H+ + NADPH <=> 10-methyl-3-hydroxy-undecanoyl-ACP + NADP+ | cytosol | - | g.29550.CDS.2162 or g.29550.CDS.1379 or g.29550.CDS.61 or g.29550.CDS.2886 | -
3HAD10M11: 10-methyl-3-hydroxy-undecanoyl-ACP hydro-lyase | 10-methyl-3-hydroxy-undecanoyl-ACP => 10-methyl-trans-undec-2-enoyl-ACP + H2O | cytosol | - | g.29550.CDS.894 | -
EAR10M11x: 10-methyl-trans-undec-2-enoyl-ACPNAD+ oxidoreductase (A-specific) | 10-methyl-trans-undec-2-enoyl-ACP + H+ + NADH => 10-methyl-undecanoyl-ACP + NAD+ | cytosol | - | g.29550.CDS.1915 | -
3OAS10M11: 10-methyl-undecanoyl-ACPmalonyl-[acyl-carrier-protein] C-acyltransferase (decarboxylating) | 10-methyl-undecanoyl-ACP + H+ + Malonyl-[acyl-carrier protein] => 12-methyl-3-oxo-tridecanoyl-ACP + acyl carrier protein + CO2 | cytosol | - | (g.29550.CDS.2760 or g.29550.CDS.3155 or g.29550.CDS.2614) and g.29550.CDS.2677 | -
3OAR12M13: 12-methyl-3-oxo-tridecanoyl-ACPNADP+ oxidoreductase | 12-methyl-3-oxo-tridecanoyl-ACP + H+ + NADPH <=> 12-methyl-3-hydroxy-tridecanoyl-ACP + NADP+ | cytosol | - | g.29550.CDS.2886 or g.29550.CDS.1379 or g.29550.CDS.2162 or g.29550.CDS.61 | -
3HAD12M13: 12-methyl-3-hydroxy-tridecanoyl-ACP hydro-lyase | 12-methyl-3-hydroxy-tridecanoyl-ACP => 12-methyl-trans-tridec-2-enoyl-ACP + H2O | cytosol | - | g.29550.CDS.894 | -
EAR12M13x: 12-methyl-trans-tridec-2-enoyl-ACPNAD+ oxidoreductase (A-specific) | 12-methyl-trans-tridec-2-enoyl-ACP + H+ + NADH => 12-methyl-tridecanoyl-ACP + NAD+ | cytosol | - | g.29550.CDS.1915 | -
3OAS12M13: 12-methyl-tridecanoyl-ACPmalonyl-[acyl-carrier-protein] C-acyltransferase (decarboxylating) | 12-methyl-tridecanoyl-ACP + H+ + Malonyl-[acyl-carrier protein] => 14-methyl-3-oxo-pentadecanoyl-ACP + acyl carrier protein + CO2 | cytosol | - | g.29550.CDS.2677 and (g.29550.CDS.2760 or g.29550.CDS.3155 or g.29550.CDS.2614) | -
3OAR14M15: 14-methyl-3-oxo-pentadecanoyl-ACPNADP+ oxidoreductase | 14-methyl-3-oxo-pentadecanoyl-ACP + H+ + NADPH <=> 14-methyl-3-hydroxy-pentadecanoyl-ACP + NADP+ | cytosol | - | g.29550.CDS.61 or g.29550.CDS.2162 or g.29550.CDS.1379 or g.29550.CDS.2886 | -
3HAD14M15: 14-methyl-3-hydroxy-pentadecanoyl-ACP hydro-lyase | 14-methyl-3-hydroxy-pentadecanoyl-ACP => 14-methyl-trans-pentadec-2-enoyl-ACP + H2O | cytosol | - | g.29550.CDS.894 | -
EAR14M15x: 14-methyl-trans-pentadec-2-enoyl-ACPNAD+ oxidoreductase (A-specific) | 14-methyl-trans-pentadec-2-enoyl-ACP + H+ + NADH => 14-methyl-pentadecanoyl-ACP + NAD+ | cytosol | - | g.29550.CDS.1915 | -
AACPS7: acyl-[acyl-carrier-protein] synthetase  (n-C12:0) | acyl carrier protein + ATP + laurate => AMP + Dodecanoyl-ACP (n-C12:0ACP) + Diphosphate | cytosol | 6.2.1. | - | -
3OAS140: 3-oxoacyl-[acyl-carrier-protein] synthase (n-C14:0) | Dodecanoyl-ACP (n-C12:0ACP) + H+ + Malonyl-[acyl-carrier protein] => 3-Oxotetradecanoyl-[acyl-carrier protein] + acyl carrier protein + CO2 | cytosol | 2.3.1.86 | (g.29550.CDS.2677 and (g.29550.CDS.2760 or g.29550.CDS.2614 or g.29550.CDS.3155)) or g.29550.CDS.2082 or g.29550.CDS.1892 | -
3OAR140: 3-oxoacyl-[acyl-carrier-protein] reductase (n-C14:0) | 3-Oxotetradecanoyl-[acyl-carrier protein] + H+ + NADPH <=> (R)-3-Hydroxytetradecanoyl-[acyl-carrier protein] + NADP+ | cytosol | 1.1.1.100, 2.3.1.-, 2.3.1.85 | g.29550.CDS.2886 or g.29550.CDS.1379 or g.29550.CDS.2162 or g.29550.CDS.61 | -
3HAD140: 3-hydroxyacyl-[acyl-carrier-protein] dehydratase (n-C14:0) | (R)-3-Hydroxytetradecanoyl-[acyl-carrier protein] => H2O + trans-Tetradec-2-enoyl-[acyl-carrier protein] | cytosol | 2.3.1.-, 2.3.1.85, 2.3.1.86 | g.29550.CDS.894 | -
EAR140x: enoyl-[acyl-carrier-protein] reductase (NADH) (n-C14:0) | H+ + NADH + trans-Tetradec-2-enoyl-[acyl-carrier protein] => Myristoyl-ACP (n-C14:0ACP) + NAD+ | cytosol | 2.3.1.- | g.29550.CDS.1915 | -
3OAS160: 3-oxoacyl-[acyl-carrier-protein] synthase (n-C16:0) | H+ + Malonyl-[acyl-carrier protein] + Myristoyl-ACP (n-C14:0ACP) => 3-Oxohexadecanoyl-[acyl-carrier protein] + acyl carrier protein + CO2 | cytosol | 2.3.1.86 | (g.29550.CDS.2677 and (g.29550.CDS.2760 or g.29550.CDS.2614 or g.29550.CDS.3155)) or g.29550.CDS.2082 or g.29550.CDS.1892 | -
3OAR160: 3-oxoacyl-[acyl-carrier-protein] reductase (n-C16:0) | 3-Oxohexadecanoyl-[acyl-carrier protein] + H+ + NADPH <=> R-3-hydroxypalmitoyl-[acyl-carrier protein] + NADP+ | cytosol | 1.1.1.100, 2.3.1.-, 2.3.1.85 | g.29550.CDS.1379 or g.29550.CDS.2162 or g.29550.CDS.61 or g.29550.CDS.2886 | -
3HAD160: 3-hydroxyacyl-[acyl-carrier-protein] dehydratase (n-C16:0) | R-3-hydroxypalmitoyl-[acyl-carrier protein] => H2O + trans-Hexadec-2-enoyl-[acyl-carrier protein] | cytosol | 2.3.1.-, 2.3.1.85, 2.3.1.86 | g.29550.CDS.894 | -
EAR160x: enoyl-[acyl-carrier-protein] reductase (NADH) (n-C16:0) | H+ + NADH + trans-Hexadec-2-enoyl-[acyl-carrier protein] => NAD+ + Palmitoyl-ACP (n-C16:0ACP) | cytosol | 1.3.1.9 | g.29550.CDS.1915 | -
3OAS180: 3-oxoacyl-[acyl-carrier-protein] synthase (n-C18:0) | H+ + Malonyl-[acyl-carrier protein] + Palmitoyl-ACP (n-C16:0ACP) => 3-Oxooctadecanoyl-[acyl-carrier protein] + acyl carrier protein + CO2 | cytosol | 2.3.1.41 | g.29550.CDS.2677 and (g.29550.CDS.2760 or g.29550.CDS.3155 or g.29550.CDS.2614) | -
3OAR180: 3-oxoacyl-[acyl-carrier-protein] reductase (n-C18:0) | 3-Oxooctadecanoyl-[acyl-carrier protein] + H+ + NADPH <=> (R)-3-Hydroxyoctadecanoyl-[acyl-carrier protein] + NADP+ | cytosol | 1.1.1.100 | g.29550.CDS.2162 or g.29550.CDS.1379 or g.29550.CDS.61 or g.29550.CDS.2886 | -
3HAD180: 3-hydroxyacyl-[acyl-carrier-protein] dehydratase (n-C18:0) | (R)-3-Hydroxyoctadecanoyl-[acyl-carrier protein] => H2O + trans-octadec-2-enoyl-[acyl-carrier protein] | cytosol | 2.3.1.-, 4.2.1.-, 4.2.1.61 | g.29550.CDS.894 | -
EAR180x: enoyl-[acyl-carrier-protein] reductase (NADH) (n-C18:0) | H+ + NADH + trans-octadec-2-enoyl-[acyl-carrier protein] => NAD+ + Octadecanoyl-ACP (n-C18:0ACP) | cytosol | 1.3.1.9 | g.29550.CDS.1915 | -
KAS_HP: 3-hydroxy-palmetoyl-ACP synthesis | 2 H+ + Malonyl-[acyl-carrier protein] + Myristoyl-ACP (n-C14:0ACP) + NADPH => R-3-hydroxypalmitoyl-[acyl-carrier protein] + acyl carrier protein + CO2 + NADP+ | cytosol | - | - | -
3OAS3M4: 3-methylbutanoyl-ACPmalonyl-[acyl-carrier-protein] C-acyltransferase (decarboxylating) | 3-methylbutanoyl-ACP,isovaleryl-ACP + H+ + Malonyl-[acyl-carrier protein] => 5-methyl-3-oxo-hexanoyl-ACP + acyl carrier protein + CO2 | cytosol | - | (g.29550.CDS.2614 or g.29550.CDS.3155 or g.29550.CDS.2760) and g.29550.CDS.2677 | -
3OAR5M6: 5-methyl-3-oxo-hexanoyl-ACPNADP+ oxidoreductase | 5-methyl-3-oxo-hexanoyl-ACP + H+ + NADPH <=> 5-methyl-3-hydroxy-hexanoyl-ACP + NADP+ | cytosol | - | g.29550.CDS.2162 or g.29550.CDS.61 or g.29550.CDS.1379 or g.29550.CDS.2886 | -
3HAD5M6: 5-methyl-3-hydroxy-hexanoyl-ACP hydro-lyase | 5-methyl-3-hydroxy-hexanoyl-ACP => 5-methyl-trans-hex-2-enoyl-ACP + H2O | cytosol | - | g.29550.CDS.894 | -
EAR5M6x: 5-methyl-trans-hex-2-enoyl-ACPNAD+ oxidoreductase (A-specific) | 5-methyl-trans-hex-2-enoyl-ACP + H+ + NADH => 5-methyl-hexanoyl-ACP + NAD+ | cytosol | - | g.29550.CDS.1915 | -
3OAS5M6: 5-methyl-hexanoyl-ACPmalonyl-[acyl-carrier-protein] C-acyltransferase (decarboxylating) | 5-methyl-hexanoyl-ACP + H+ + Malonyl-[acyl-carrier protein] => 7-methyl-3-oxo-octanoyl-ACP + acyl carrier protein + CO2 | cytosol | - | g.29550.CDS.2677 and (g.29550.CDS.3155 or g.29550.CDS.2614 or g.29550.CDS.2760) | -
3OAR7M8: 7-methyl-3-oxo-octanoyl-ACPNADP+ oxidoreductase | 7-methyl-3-oxo-octanoyl-ACP + H+ + NADPH <=> 7-methyl-3-hydroxy-octanoyl-ACP + NADP+ | cytosol | - | g.29550.CDS.2886 or g.29550.CDS.2162 or g.29550.CDS.61 or g.29550.CDS.1379 | -
3HAD7M8: 7-methyl-3-hydroxy-octanoyl-ACP hydro-lyase | 7-methyl-3-hydroxy-octanoyl-ACP => 7-methyl-trans-oct-2-enoyl-ACP + H2O | cytosol | - | g.29550.CDS.894 | -
EAR7M8x: 7-methyl-trans-oct-2-enoyl-ACPNAD+ oxidoreductase (A-specific) | 7-methyl-trans-oct-2-enoyl-ACP + H+ + NADH => 7-methyl-octanoyl-ACP + NAD+ | cytosol | - | g.29550.CDS.1915 | -
3OAS7M8: 7-methyl-octanoyl-ACPmalonyl-[acyl-carrier-protein] C-acyltransferase (decarboxylating) | 7-methyl-octanoyl-ACP + H+ + Malonyl-[acyl-carrier protein] => 9-methyl-3-oxo-decanoyl-ACP + acyl carrier protein + CO2 | cytosol | - | (g.29550.CDS.2614 or g.29550.CDS.3155 or g.29550.CDS.2760) and g.29550.CDS.2677 | -
3OAR9M10: 9-methyl-3-oxo-decanoyl-ACPNADP+ oxidoreductase | 9-methyl-3-oxo-decanoyl-ACP + H+ + NADPH <=> 9-methyl-3-hydroxy-decanoyl-ACP + NADP+ | cytosol | - | g.29550.CDS.2886 or g.29550.CDS.61 or g.29550.CDS.2162 or g.29550.CDS.1379 | -
3HAD9M10: 9-methyl-3-hydroxy-decanoyl-ACP hydro-lyase | 9-methyl-3-hydroxy-decanoyl-ACP => 9-methyl-trans-dec-2-enoyl-ACP + H2O | cytosol | - | g.29550.CDS.894 | -
EAR9M10x: 9-methyl-trans-dec-2-enoyl-ACPNAD+ oxidoreductase (A-specific) | 9-methyl-trans-dec-2-enoyl-ACP + H+ + NADH => 9-methyl-decanoyl-ACP + NAD+ | cytosol | - | g.29550.CDS.1915 | -
3OAS9M10: 9-methyl-decanoyl-ACPmalonyl-[acyl-carrier-protein] C-acyltransferase (decarboxylating) | 9-methyl-decanoyl-ACP + H+ + Malonyl-[acyl-carrier protein] => 11-methyl-3-oxo-dodecanoyl-ACP + acyl carrier protein + CO2 | cytosol | - | g.29550.CDS.2677 and (g.29550.CDS.2614 or g.29550.CDS.3155 or g.29550.CDS.2760) | -
3OAR11M12: 11-methyl-3-oxo-dodecanoyl-ACPNADP+ oxidoreductase | 11-methyl-3-oxo-dodecanoyl-ACP + H+ + NADPH <=> 11-methyl-3-hydroxy-dodecanoyl-ACP + NADP+ | cytosol | - | g.29550.CDS.1379 or g.29550.CDS.2162 or g.29550.CDS.61 or g.29550.CDS.2886 | -
3HAD11M12: 11-methyl-3-hydroxy-dodecanoyl-ACP hydro-lyase | 11-methyl-3-hydroxy-dodecanoyl-ACP => 11-methyl-trans-dodec-2-enoyl-ACP + H2O | cytosol | - | g.29550.CDS.894 | -
EAR11M12x: 11-methyl-trans-dodec-2-enoyl-ACPNAD+ oxidoreductase (A-specific) | 11-methyl-trans-dodec-2-enoyl-ACP + H+ + NADH => 11-methyl-dodecanoyl-ACP + NAD+ | cytosol | - | g.29550.CDS.1915 | -
3OAS11M12: 11-methyl-dodecanoyl-ACPmalonyl-[acyl-carrier-protein] C-acyltransferase (decarboxylating) | 11-methyl-dodecanoyl-ACP + H+ + Malonyl-[acyl-carrier protein] => 13-methyl-3-oxo-tetra-decanoyl-ACP + acyl carrier protein + CO2 | cytosol | - | (g.29550.CDS.2760 or g.29550.CDS.2614 or g.29550.CDS.3155) and g.29550.CDS.2677 | -
3OAR13M14: 13-methyl-3-oxo-tetra-decanoyl-ACPNADP+ oxidoreductase | 13-methyl-3-oxo-tetra-decanoyl-ACP + H+ + NADPH <=> 13-methyl-3-hydroxy-tetra-decanoyl-ACP + NADP+ | cytosol | - | g.29550.CDS.2886 or g.29550.CDS.61 or g.29550.CDS.2162 or g.29550.CDS.1379 | -
3HAD13M14: 13-methyl-3-hydroxy-tetra-decanoyl-ACP hydro-lyase | 13-methyl-3-hydroxy-tetra-decanoyl-ACP => 13-methyl-trans-tetra-dec-2-enoyl-ACP + H2O | cytosol | - | g.29550.CDS.894 | -
EAR13M14x: 13-methyl-trans-tetra-dec-2-enoyl-ACPNAD+ oxidoreductase (A-specific) | 13-methyl-trans-tetra-dec-2-enoyl-ACP + H+ + NADH => 13-methyl-tetra-decanoyl-ACP + NAD+ | cytosol | - | g.29550.CDS.1915 | -
3OAS13M14: 13-methyl-tetra-decanoyl-ACPmalonyl-[acyl-carrier-protein] C-acyltransferase (decarboxylating) | 13-methyl-tetra-decanoyl-ACP + H+ + Malonyl-[acyl-carrier protein] => 15-methyl-3-oxo-hexa-decanoyl-ACP + acyl carrier protein + CO2 | cytosol | - | (g.29550.CDS.2760 or g.29550.CDS.3155 or g.29550.CDS.2614) and g.29550.CDS.2677 | -
3OAR15M16: 15-methyl-3-oxo-hexa-decanoyl-ACPNADP+ oxidoreductase | 15-methyl-3-oxo-hexa-decanoyl-ACP + H+ + NADPH <=> 15-methyl-3-hydroxy-hexa-decanoyl-ACP + NADP+ | cytosol | - | g.29550.CDS.61 or g.29550.CDS.2162 or g.29550.CDS.1379 or g.29550.CDS.2886 | -
3HAD15M16: 15-methyl-3-hydroxy-hexa-decanoyl-ACP hydro-lyase | 15-methyl-3-hydroxy-hexa-decanoyl-ACP => 15-methyl-trans-hexa-dec-2-enoyl-ACP + H2O | cytosol | - | g.29550.CDS.894 | -
EAR15M16x: 15-methyl-trans-hexa-dec-2-enoyl-ACPNAD+ oxidoreductase (A-specific) | 15-methyl-trans-hexa-dec-2-enoyl-ACP + H+ + NADH => 15-methyl-hexa-decanoyl-ACP + NAD+ | cytosol | - | g.29550.CDS.1915 | -
3OAS4M3O6: 4-methyl-3-oxo-hexanoyl-ACPmalonyl-[acyl-carrier-protein] C-acyltransferase (decarboxylating) | 2-methylbutanoyl-ACP,2-methylbutyryl-ACP + H+ + Malonyl-[acyl-carrier protein] => 4-methyl-3-oxo-hexanoyl-ACP + acyl carrier protein + CO2 | cytosol | - | (g.29550.CDS.3155 or g.29550.CDS.2614 or g.29550.CDS.2760) and g.29550.CDS.2677 | -
3OAR4M6: 4-methyl-3-oxo-hexanoyl-ACPNADP+ oxidoreductase | 4-methyl-3-oxo-hexanoyl-ACP + H+ + NADPH <=> 4-methyl-3-hydroxy-hexanoyl-ACP + NADP+ | cytosol | - | g.29550.CDS.1379 or g.29550.CDS.2162 or g.29550.CDS.61 or g.29550.CDS.2886 | -
3HAD4M6: 4-methyl-3-hydroxy-hexanoyl-ACP hydro-lyase | 4-methyl-3-hydroxy-hexanoyl-ACP => 4-methyl-trans-hex-2-enoyl-ACP + H2O | cytosol | - | g.29550.CDS.894 | -
EAR4M6x: 4-methyl-trans-hex-2-enoyl-ACPNAD+ oxidoreductase (A-specific) | 4-methyl-trans-hex-2-enoyl-ACP + H+ + NADH => 4-methyl-hexanoyl-ACP + NAD+ | cytosol | - | g.29550.CDS.1915 | -
3OAS4M6: 4-methyl-hexanoyl-ACPmalonyl-[acyl-carrier-protein] C-acyltransferase (decarboxylating) | 4-methyl-hexanoyl-ACP + H+ + Malonyl-[acyl-carrier protein] => 6-methyl-3-oxo-octanoyl-ACP + acyl carrier protein + CO2 | cytosol | - | g.29550.CDS.2677 and (g.29550.CDS.3155 or g.29550.CDS.2614 or g.29550.CDS.2760) | -
3OAR6M8: 6-methyl-3-oxo-octanoyl-ACPNADP+ oxidoreductase | 6-methyl-3-oxo-octanoyl-ACP + H+ + NADPH <=> 6-methyl-3-hydroxy-octanoyl-ACP + NADP+ | cytosol | - | g.29550.CDS.2886 or g.29550.CDS.2162 or g.29550.CDS.1379 or g.29550.CDS.61 | -
3HAD6M8: 6-methyl-3-hydroxy-octanoyl-ACP hydro-lyase | 6-methyl-3-hydroxy-octanoyl-ACP => 6-methyl-trans-oct-2-enoyl-ACP + H2O | cytosol | - | g.29550.CDS.894 | -
EAR6M8x: 6-methyl-trans-oct-2-enoyl-ACPNAD+ oxidoreductase (A-specific) | 6-methyl-trans-oct-2-enoyl-ACP + H+ + NADH => 6-methyl-octanoyl-ACP + NAD+ | cytosol | - | g.29550.CDS.1915 | -
3OAS6M8: 6-methyl-octanoyl-ACPmalonyl-[acyl-carrier-protein] C-acyltransferase (decarboxylating) | 6-methyl-octanoyl-ACP + H+ + Malonyl-[acyl-carrier protein] => 8-methyl-3-oxo-decanoyl-ACP + acyl carrier protein + CO2 | cytosol | - | g.29550.CDS.2677 and (g.29550.CDS.2614 or g.29550.CDS.3155 or g.29550.CDS.2760) | -
3OAR8M10: 8-methyl-3-oxo-decanoyl-ACPNADP+ oxidoreductase | 8-methyl-3-oxo-decanoyl-ACP + H+ + NADPH <=> 8-methyl-3-hydroxy-decanoyl-ACP + NADP+ | cytosol | - | g.29550.CDS.61 or g.29550.CDS.2162 or g.29550.CDS.1379 or g.29550.CDS.2886 | -
3HAD8M10: 8-methyl-3-hydroxy-decanoyl-ACP hydro-lyase | 8-methyl-3-hydroxy-decanoyl-ACP => 8-methyl-trans-dec-2-enoyl-ACP + H2O | cytosol | - | g.29550.CDS.894 | -
EAR8M10x: 8-methyl-trans-dec-2-enoyl-ACPNAD+ oxidoreductase (A-specific) | 8-methyl-trans-dec-2-enoyl-ACP + H+ + NADH => 8-methyl-decanoyl-ACP + NAD+ | cytosol | - | g.29550.CDS.1915 | -
3OAS8M10: 8-methyl-decanoyl-ACPmalonyl-[acyl-carrier-protein] C-acyltransferase (decarboxylating) | 8-methyl-decanoyl-ACP + H+ + Malonyl-[acyl-carrier protein] => 10-methyl-3-oxo-dodecanoyl-ACP + acyl carrier protein + CO2 | cytosol | - | g.29550.CDS.2677 and (g.29550.CDS.2760 or g.29550.CDS.3155 or g.29550.CDS.2614) | -
3OAR10M12: 10-methyl-3-oxo-dodecanoyl-ACPNADP+ oxidoreductase | 10-methyl-3-oxo-dodecanoyl-ACP + H+ + NADPH <=> 10-methyl-3-hydroxy-dodecanoyl-ACP + NADP+ | cytosol | - | g.29550.CDS.2886 or g.29550.CDS.2162 or g.29550.CDS.1379 or g.29550.CDS.61 | -
3HAD10M12: 10-methyl-3-hydroxy-dodecanoyl-ACP hydro-lyase | 10-methyl-3-hydroxy-dodecanoyl-ACP => 10-methyl-trans-dodec-2-enoyl-ACP + H2O | cytosol | - | g.29550.CDS.894 | -
EAR10M12x: 10-methyl-trans-dodec-2-enoyl-ACPNAD+ oxidoreductase (A-specific) | 10-methyl-trans-dodec-2-enoyl-ACP + H+ + NADH => 10-methyl-dodecanoyl-ACP + NAD+ | cytosol | - | g.29550.CDS.1915 | -
3OAS10M12: 10-methyl-dodecanoyl-ACPmalonyl-[acyl-carrier-protein] C-acyltransferase (decarboxylating) | 10-methyl-dodecanoyl-ACP + H+ + Malonyl-[acyl-carrier protein] => 12-methyl-3-oxo-tetra-decanoyl-ACP + acyl carrier protein + CO2 | cytosol | - | g.29550.CDS.2677 and (g.29550.CDS.2614 or g.29550.CDS.3155 or g.29550.CDS.2760) | -
3OAR12M14: 12-methyl-3-oxo-tetra-decanoyl-ACPNADP+ oxidoreductase | 12-methyl-3-oxo-tetra-decanoyl-ACP + H+ + NADPH <=> 12-methyl-3-hydroxy-tetra-decanoyl-ACP + NADP+ | cytosol | - | g.29550.CDS.2162 or g.29550.CDS.61 or g.29550.CDS.1379 or g.29550.CDS.2886 | -
3HAD12M14: 12-methyl-3-hydroxy-tetra-decanoyl-ACP hydro-lyase | 12-methyl-3-hydroxy-tetra-decanoyl-ACP => 12-methyl-trans-tetra-dec-2-enoyl-ACP + H2O | cytosol | - | g.29550.CDS.894 | -
EAR12M14x: 12-methyl-trans-tetra-dec-2-enoyl-ACPNAD+ oxidoreductase (A-specific) | 12-methyl-trans-tetra-dec-2-enoyl-ACP + H+ + NADH => 12-methyl-tetra-decanoyl-ACP + NAD+ | cytosol | - | g.29550.CDS.1915 | -
3OAS12M14: 12-methyl-tetra-decanoyl-ACPmalonyl-[acyl-carrier-protein] C-acyltransferase (decarboxylating) | 12-methyl-tetra-decanoyl-ACP + H+ + Malonyl-[acyl-carrier protein] => 14-methyl-3-oxo-hexa-decanoyl-ACP + acyl carrier protein + CO2 | cytosol | - | g.29550.CDS.2677 and (g.29550.CDS.2614 or g.29550.CDS.3155 or g.29550.CDS.2760) | -
3OAR14M16: 14-methyl-3-oxo-hexa-decanoyl-ACPNADP+ oxidoreductase | 14-methyl-3-oxo-hexa-decanoyl-ACP + H+ + NADPH <=> 14-methyl-3-hydroxy-hexa-decanoyl-ACP + NADP+ | cytosol | - | g.29550.CDS.2162 or g.29550.CDS.1379 or g.29550.CDS.61 or g.29550.CDS.2886 | -
3HAD14M16: 14-methyl-3-hydroxy-hexa-decanoyl-ACP hydro-lyase | 14-methyl-3-hydroxy-hexa-decanoyl-ACP => 14-methyl-trans-hexa-dec-2-enoyl-ACP + H2O | cytosol | - | g.29550.CDS.894 | -
EAR14M16x: 14-methyl-trans-hexa-dec-2-enoyl-ACPNAD+ oxidoreductase (A-specific) | 14-methyl-trans-hexa-dec-2-enoyl-ACP + H+ + NADH => 14-methyl-hexa-decanoyl-ACP + NAD+ | cytosol | - | g.29550.CDS.1915 | -
EAR121x: enoyl-[acyl-carrier-protein] reductase (NADH) (n-C12:1) | H+ + NADH + trans-3-cis-5-dodecenoyl-[acyl-carrier protein] => cis-dodec-5-enoyl-[acyl-carrier protein] (n-C12:1) + NAD+ | cytosol | 1.3.1.9 | - | -
EAR141x: enoyl-[acyl-carrier-protein] reductase (NADH) (n-C14:1) | H+ + NADH + trans-3-cis-7-myristoleoyl-[acyl-carrier protein] => NAD+ + cis-tetradec-7-enoyl-[acyl-carrier protein] (n-C14:1) | cytosol | 1.3.1.9 | - | -
EAR161x: enoyl-[acyl-carrier-protein] reductase (NADH) (n-C16:1) | H+ + NADH + trans-3-cis-9-palmitoleoyl-[acyl-carrier protein] => cis-hexadec-9-enoyl-[acyl-carrier protein] (n-C16:1) + NAD+ | cytosol | 1.3.1.9 | - | -
EAR181x: enoyl-[acyl-carrier-protein] reductase (NADH) (n-C18:1) | H+ + NADH + trans-3-cis-11-vacceoyl-[acyl-carrier protein] => NAD+ + cis-octadec-11-enoyl-[acyl-carrier protein] (n-C18:1) | cytosol | 1.3.1.9 | - | -
FACOAL140: fatty-acid--CoA ligase (tetradecanoate) | ATP + CoA + tetradecanoate (n-C14:0) <=> AMP + Diphosphate + Tetradecanoyl-CoA (n-C14:0CoA) | cytosol | - | g.29550.CDS.2060 or g.29550.CDS.3153 or g.29550.CDS.1946 | -
FACOAL160: fatty-acid--CoA ligase (hexadecanoate) | ATP + CoA + Hexadecanoate (n-C16:0) <=> AMP + Palmitoyl-CoA (n-C16:0CoA) + Diphosphate | cytosol | 6.2.1.3 | g.29550.CDS.2060 or g.29550.CDS.1946 or g.29550.CDS.3153 | -
FACOAL161: Fatty-Acid- Coenzyme A Ligase (Hexadecenoate) | ATP + CoA + Hexadecenoate (n-C16:1) <=> AMP + Hexadecenoyl-CoA (n-C16:1CoA) + Diphosphate | cytosol | - | g.29550.CDS.3153 or g.29550.CDS.1946 or g.29550.CDS.2060 | -
FACOAL180: fatty-acid--CoA ligase (octadecanoate) | ATP + CoA + octadecanoate (n-C18:0) <=> AMP + Diphosphate + Stearoyl-CoA (n-C18:0CoA) | cytosol | 6.2.1.3 | g.29550.CDS.3153 or g.29550.CDS.1946 or g.29550.CDS.2060 | -
FACOAL181: fatty-acid--CoA ligase (octadecenoate) | ATP + CoA + octadecenoate (n-C18:1) <=> AMP + Octadecenoyl-CoA (n-C18:1CoA) + Diphosphate | cytosol | - | g.29550.CDS.1946 or g.29550.CDS.3153 or g.29550.CDS.2060 | -
FACOALAI15: fatty-acid--CoA ligase (ANTEISO15) | ATP + CoA + Fatty acid (Anteiso-C15:0) <=> fa4coa,Anteiso-C15:0 CoA Anteisopentadecanoyl-CoA + AMP + Diphosphate | cytosol | - | g.29550.CDS.2060 or g.29550.CDS.1946 or g.29550.CDS.3153 | -
FACOALAI17: fatty-acid--CoA ligase (ANTEISO17) | ATP + CoA + Fatty acid (Anteiso-C17:0) <=> fa12coa,Anteiso-C17:0 CoA Anteisoheptadecanoyl-CoA + AMP + Diphosphate | cytosol | - | g.29550.CDS.2060 or g.29550.CDS.1946 or g.29550.CDS.3153 | -
FACOALI14: fatty-acid--CoA ligase (ISO14) | ATP + CoA + Fatty acid (Iso-C14:0) <=> AMP + fa1coa,Iso-C14:0 CoA Isotetradecanoyl-CoA + Diphosphate | cytosol | - | g.29550.CDS.2060 or g.29550.CDS.1946 or g.29550.CDS.3153 | -
FACOALI15: fatty-acid--CoA ligase (ISO15) | ATP + CoA + Fatty acid (Iso-C15:0) <=> AMP + fa3coa,Iso-C15:0 CoA Isopentadecanoyl-CoA + Diphosphate | cytosol | - | g.29550.CDS.2060 or g.29550.CDS.1946 or g.29550.CDS.3153 | -
FACOALI16: fatty-acid--CoA ligase (ISO16) | ATP + CoA + Fatty acid (iso-C16:0) <=> AMP + fa6coa,Iso-C16:0 CoA Isohexadecanoyl-CoA + Diphosphate | cytosol | - | g.29550.CDS.1946 or g.29550.CDS.3153 or g.29550.CDS.2060 | -
FACOALI17: fatty-acid--CoA ligase (ISO17) | ATP + CoA + Fatty acid (Iso-C17:0) <=> AMP + fa11coa, Iso-C17:0 CoA Isoheptadecanoyl-CoA + Diphosphate | cytosol | - | g.29550.CDS.2060 or g.29550.CDS.1946 or g.29550.CDS.3153 | -
KAS14: beta-ketoacyl-ACP synthase | Acetyl-ACP + H+ + Malonyl-[acyl-carrier protein] => acyl carrier protein + Acetoacetyl-ACP + CO2 | cytosol | 2.3.1.-, 2.3.1.179, 2.3.1.180 | ((g.29550.CDS.2614 or g.29550.CDS.3155 or g.29550.CDS.2760) and g.29550.CDS.2677) or g.29550.CDS.2082 or g.29550.CDS.1892 | -
3OAR40: 3-oxoacyl-[acyl-carrier-protein] reductase (n-C4:0) | Acetoacetyl-ACP + H+ + NADPH <=> (3R)-3-Hydroxyacyl-[acyl-carrier protein] + NADP+ | cytosol | 1.1.1.100 | g.29550.CDS.2886 or g.29550.CDS.2162 or g.29550.CDS.61 or g.29550.CDS.1379 | -
3HAD40: 3-hydroxyacyl-[acyl-carrier-protein] dehydratase (n-C4:0) | (3R)-3-Hydroxyacyl-[acyl-carrier protein] => But-2-enoyl-[acyl-carrier protein] + H2O | cytosol | 4.2.1.58 | g.29550.CDS.894 | -
EAR40x: enoyl-[acyl-carrier-protein] reductase (NADH) (n-C4:0) | But-2-enoyl-[acyl-carrier protein] + H+ + NADH => Butyryl-ACP (n-C4:0ACP) + NAD+ | cytosol | 2.3.1.- | g.29550.CDS.1915 | -
3OAS60: 3-oxoacyl-[acyl-carrier-protein] synthase (n-C6:0) | Butyryl-ACP (n-C4:0ACP) + H+ + Malonyl-[acyl-carrier protein] => 3-Oxohexanoyl-[acyl-carrier protein] + acyl carrier protein + CO2 | cytosol | 2.3.1.86 | (g.29550.CDS.2677 and (g.29550.CDS.3155 or g.29550.CDS.2614 or g.29550.CDS.2760)) or g.29550.CDS.2082 or g.29550.CDS.1892 | -
3OAR60: 3-oxoacyl-[acyl-carrier-protein] reductase (n-C6:0) | 3-Oxohexanoyl-[acyl-carrier protein] + H+ + NADPH <=> (R)-3-Hydroxyhexanoyl-[acyl-carrier protein] + NADP+ | cytosol | 1.1.1.100, 2.3.1.-, 2.3.1.85 | g.29550.CDS.2886 or g.29550.CDS.61 or g.29550.CDS.2162 or g.29550.CDS.1379 | -
3HAD60: 3-hydroxyacyl-[acyl-carrier-protein] dehydratase (n-C6:0) | (R)-3-Hydroxyhexanoyl-[acyl-carrier protein] => H2O + trans-Hex-2-enoyl-[acyl-carrier protein] | cytosol | 2.3.1.-, 2.3.1.85, 2.3.1.86 | g.29550.CDS.894 | -
EAR60x: enoyl-[acyl-carrier-protein] reductase (NADH) (n-C6:0) | H+ + NADH + trans-Hex-2-enoyl-[acyl-carrier protein] => Hexanoyl-ACP (n-C6:0ACP) + NAD+ | cytosol | 2.3.1.- | g.29550.CDS.1915 | -
3OAS80: 3-oxoacyl-[acyl-carrier-protein] synthase (n-C8:0) | H+ + Hexanoyl-ACP (n-C6:0ACP) + Malonyl-[acyl-carrier protein] => 3-Oxooctanoyl-[acyl-carrier protein] + acyl carrier protein + CO2 | cytosol | 2.3.1.86 | (g.29550.CDS.2677 and (g.29550.CDS.2760 or g.29550.CDS.2614 or g.29550.CDS.3155)) or g.29550.CDS.2082 or g.29550.CDS.1892 | -
3OAR80: 3-oxoacyl-[acyl-carrier-protein] reductase (n-C8:0) | 3-Oxooctanoyl-[acyl-carrier protein] + H+ + NADPH <=> (R)-3-Hydroxyoctanoyl-[acyl-carrier protein] + NADP+ | cytosol | 1.1.1.100, 2.3.1.-, 2.3.1.85 | g.29550.CDS.1379 or g.29550.CDS.2162 or g.29550.CDS.61 or g.29550.CDS.2886 | -
3HAD80: 3-hydroxyacyl-[acyl-carrier-protein] dehydratase (n-C8:0) | (R)-3-Hydroxyoctanoyl-[acyl-carrier protein] => H2O + trans-Oct-2-enoyl-[acyl-carrier protein] | cytosol | 2.3.1.-, 2.3.1.85, 2.3.1.86 | g.29550.CDS.894 | -
EAR80x: enoyl-[acyl-carrier-protein] reductase (NADH) (n-C8:0) | H+ + NADH + trans-Oct-2-enoyl-[acyl-carrier protein] => NAD+ + Octanoyl-ACP (n-C8:0ACP) | cytosol | 2.3.1.- | g.29550.CDS.1915 | -
3OAS100: 3-oxoacyl-[acyl-carrier-protein] synthase (n-C10:0) | H+ + Malonyl-[acyl-carrier protein] + Octanoyl-ACP (n-C8:0ACP) => 3-Oxodecanoyl-[acyl-carrier protein] + acyl carrier protein + CO2 | cytosol | 2.3.1.86 | (g.29550.CDS.2677 and (g.29550.CDS.3155 or g.29550.CDS.2614 or g.29550.CDS.2760)) or g.29550.CDS.2082 or g.29550.CDS.1892 | -
3OAR100: 3-oxoacyl-[acyl-carrier-protein] reductase (n-C10:0) | 3-Oxodecanoyl-[acyl-carrier protein] + H+ + NADPH <=> (R)-3-Hydroxydecanoyl-[acyl-carrier protein] + NADP+ | cytosol | 1.1.1.100, 2.3.1.-, 2.3.1.85 | g.29550.CDS.2162 or g.29550.CDS.61 or g.29550.CDS.1379 or g.29550.CDS.2886 | -
3HAD100: 3-hydroxyacyl-[acyl-carrier-protein] dehydratase (n-C10:0) | (R)-3-Hydroxydecanoyl-[acyl-carrier protein] => H2O + trans-Dec-2-enoyl-[acyl-carrier protein] | cytosol | 2.3.1.-, 2.3.1.85, 2.3.1.86 | g.29550.CDS.894 | -
EAR100x: enoyl-[acyl-carrier-protein] reductase (NADH) (n-C10:0) | H+ + NADH + trans-Dec-2-enoyl-[acyl-carrier protein] => Decanoyl-ACP (n-C10:0ACP) + NAD+ | cytosol | 2.3.1.- | g.29550.CDS.1915 | -
3OAS120: 3-oxoacyl-[acyl-carrier-protein] synthase (n-C12:0) | Decanoyl-ACP (n-C10:0ACP) + H+ + Malonyl-[acyl-carrier protein] => 3-Oxododecanoyl-[acyl-carrier protein] + acyl carrier protein + CO2 | cytosol | 2.3.1.86 | ((g.29550.CDS.2760 or g.29550.CDS.3155 or g.29550.CDS.2614) and g.29550.CDS.2677) or g.29550.CDS.2082 or g.29550.CDS.1892 | -
3OAR120: 3-oxoacyl-[acyl-carrier-protein] reductase (n-C12:0) | 3-Oxododecanoyl-[acyl-carrier protein] + H+ + NADPH <=> (R)-3-Hydroxydodecanoyl-[acyl-carrier protein] + NADP+ | cytosol | 1.1.1.100, 2.3.1.-, 2.3.1.85 | g.29550.CDS.2162 or g.29550.CDS.61 or g.29550.CDS.1379 or g.29550.CDS.2886 | -
3HAD120: 3-hydroxyacyl-[acyl-carrier-protein] dehydratase (n-C12:0) | (R)-3-Hydroxydodecanoyl-[acyl-carrier protein] => H2O + trans-Dodec-2-enoyl-[acyl-carrier protein] | cytosol | 2.3.1.-, 2.3.1.85, 2.3.1.86 | g.29550.CDS.894 | -
EAR120x: enoyl-[acyl-carrier-protein] reductase (NADH) (n-C12:0) | H+ + NADH + trans-Dodec-2-enoyl-[acyl-carrier protein] => Dodecanoyl-ACP (n-C12:0ACP) + NAD+ | cytosol | 2.3.1.- | g.29550.CDS.1915 | -